One subsystem of bin20.fa_assembly.RAST.mdl (vicru93/Community-scale-metabolic-modelling-in-AD), a genome-scale metabolic model of an organism or community that the file does not name: 8 reactions and 11 genes.
The model file names no subsystems; reactions are grouped by the subsystem or pathway that their identifiers have in BiGG, VMH, KEGG or MetaCyc, so a group may be only a fragment of its pathway.

1. 2-Deoxy-D-ribose 1-phosphate 1,5-phosphomutase, EC 5.4.2.7
   deoxyribose-1-phosphate <=> deoxyribose-5-phosphate  (cytosol)
   Genes: bin20.fa_assembly.RAST.CDS.447_mRNA and bin20.fa_assembly.RAST.CDS.447

2. D-Ribose 1,5-phosphomutase, EC 5.4.2.2, 5.4.2.7
   Ribose 1-phosphate <=> ribose-5-phosphate  (cytosol)
   Genes: bin20.fa_assembly.RAST.CDS.447_mRNA and bin20.fa_assembly.RAST.CDS.447

3. D-ribose-5-phosphate aldose-ketose-isomerase, EC 5.3.1.6
   ribose-5-phosphate <=> D-Ribulose5-phosphate  (cytosol)
   Genes: bin20.fa_assembly.RAST.CDS.225_mRNA and bin20.fa_assembly.RAST.CDS.225

4. D-Ribulose-5-phosphate 3-epimerase, EC 5.1.3.1
   D-Ribulose5-phosphate <=> D-Xylulose5-phosphate  (cytosol)
   Genes: bin20.fa_assembly.RAST.CDS.337_mRNA and bin20.fa_assembly.RAST.CDS.337

5. D-Xylulose 5-phosphate D-glyceraldehyde-3-phosphate-lyase (adding phosphate; acetyl-phosphate-forming), EC 4.1.2.22, 4.1.2.9
   Phosphate + D-Xylulose5-phosphate => H2O + Glyceraldehyde3-phosphate + Acetylphosphate  (cytosol)
   Genes: bin20.fa_assembly.RAST.CDS.33

6. Sedoheptulose-7-phosphate:D-glyceraldehyde-3-phosphate glycolaldehyde transferase, EC 2.2.1.1
   Glyceraldehyde3-phosphate + Sedoheptulose7-phosphate <=> ribose-5-phosphate + D-Xylulose5-phosphate  (cytosol)
   Genes: bin20.fa_assembly.RAST.CDS.313 and bin20.fa_assembly.RAST.CDS.313_mRNA

7. ATP:D-ribose-5-phosphate diphosphotransferase, EC 2.7.6.1
   ATP + ribose-5-phosphate <=> AMP + H+ + PRPP  (cytosol)
   Genes: bin20.fa_assembly.RAST.CDS.339_mRNA and bin20.fa_assembly.RAST.CDS.339

8. sedoheptulose-7-phosphate:D-glyceraldehyde-3-phosphate glyceronetransferase, EC 2.2.1.2
   D-fructose-6-phosphate + D-Erythrose4-phosphate => Glyceraldehyde3-phosphate + Sedoheptulose7-phosphate  (cytosol)

Subsystem: Pentose phosphate pathway